AGORA 1.03 Erysipelotrichaceae bacterium 5_2_54FAA: Pyruvate metabolism
Organism: Erysipelotrichaceae bacterium 5_2_54FAA
15 reactions and 22 genes.

reaction | equation | compartment | EC | gene rule | PMID
aldehyde dehydrogenase (aminoacetaldehyde, nad[c]) | Aminoacetaldehyde + H2O + NAD+ ⇌ Glycine + 2 H+ + NADH | cytosol | - | 552396.3.peg.1324 | -
acetate kinase | acetate + ATP ⇌ Acetyl phosphate + ADP | cytosol | 2.7.2.1, 2.7.2.15 | 552396.3.peg.768 | -
phosphotransacetylase | Acetyl-CoA + phosphate ⇌ Acetyl phosphate + CoA | cytosol | 2.3.1.8 | 552396.3.peg.2610 or 552396.3.peg.500 | -
alcohol dehydrogenase (butanol) | butanol + NAD+ ⇌ Butanal + H+ + NADH | cytosol | 1.1.1, 1.1.1.- | 552396.3.peg.1677 | -
D-Lactate dehydrogenase irreversible | 2 Ferricytochrome c + (R)-lactate → 2 Ferrocytochrome C + 2 H+ + pyruvate | cytosol | - | 552396.3.peg.791 | -
D-Lactate Dehydrogenase | (R)-lactate + NAD+ ⇌ H+ + NADH + pyruvate | cytosol | 1.1.1.28 | 552396.3.peg.791 | -
pyruvate formate lyase | CoA + pyruvate → Acetyl-CoA + Formate | cytosol | 2.3.1.54 | (552396.3.peg.1220 and 552396.3.peg.1221) or (552396.3.peg.1384 and 552396.3.peg.1385) or (552396.3.peg.1480 and 552396.3.peg.1481) or (552396.3.peg.1807 and 552396.3.peg.1808) or 552396.3.peg.2337 | -
Acetyl-CoA:carbon-dioxide ligase (ADP-forming) | Acetyl-CoA + Carboxybiotin-carboxyl-carrier protein → Holocarboxylase (biotin covalent bound to Lys residue of apoC) + Malonyl-CoA | cytosol | - | 552396.3.peg.2427 and 552396.3.peg.2428 | -
Pyruvate-flavodoxin oxidoreductase (EC 1.2.7.-) | Acetyl-CoA + CO2 + Reduced ferredoxin ⇌ CoA + Oxidized ferredoxin + H+ + pyruvate | cytosol | - | 552396.3.peg.2185 | -
D-lactate dehydrogenase | (R)-lactate + Ubiquinone-8 → pyruvate + Ubiquinol-8 | cytosol | - | 552396.3.peg.791 | -
Lactoylglutathione Lyase | Reduced glutathione + methylglyoxal → (R)-S-lactoylglutathionate(1-) | cytosol | 4.4.1.5 | 552396.3.peg.2781 | -
L-Lactate dehydrogenase, irreversible | 2 Ferricytochrome c + (S)-lactate → 2 Ferrocytochrome C + 2 H+ + pyruvate | cytosol | - | 552396.3.peg.1466 or 552396.3.peg.2400 | -
L-Lactate dehydrogenase (ubiquinone) | (S)-lactate + Ubiquinone-8 → pyruvate + Ubiquinol-8 | cytosol | 1.1.2.3 | 552396.3.peg.1466 or 552396.3.peg.2400 | -
L-Lactate dehydrogenase (menaquinone) | (S)-lactate + Menaquinone 8 → Menaquinol 8 + pyruvate | cytosol | 1.1.2.3 | 552396.3.peg.1466 or 552396.3.peg.2400 | -
Malic Enzyme (NADP) | (S)-malate(2-) + NADP+ → CO2 + NADPH + pyruvate | cytosol | 1.1.1.40 | 552396.3.peg.2363 | -